698951.3 (emmamglass/Gardnerella_Pangenome): Valine, leucine and isoleucine biosynthesis
Organism: Gardnerella vaginalis 75712
3 reactions and 3 genes.
The model file names no subsystems; reactions are grouped by the subsystem or pathway that their identifiers have in BiGG, VMH, KEGG or MetaCyc, so a group may be only a fragment of its pathway.
The model names genes by KEGG entries, such as gvh:HMPREF9231_0108. These are probably homologs, not this organism's own genes.

reaction | equation | compartment | EC | gene rule | PMID
Valine--Pyruvate Aminotransferase | L-Valine + Pyruvate <=> 3-Methyl-2-oxobutanoate + L-Alanine | cytosol | 2.6.1.66 | gvh:HMPREF9231_0108 or gvh:HMPREF9231_0773 | -
Acetolactate Synthase | Pyruvate + H+ + 2-Oxobutyrate <=> CO2 + 2-Aceto-2-hydroxybutanoate | cytosol | 2.2.1.6 | gvg:HMPREF0421_20896 | -
(S)-2-acetolactate pyruvate-lyase (carboxylating) | 2 Pyruvate + H+ => CO2 + (2S)-2-hydroxy-2-methyl-3-oxobutanoate | cytosol | 2.2.1.6, 4.1.3.18 | gvg:HMPREF0421_20896 | -